Path2Models BMID000000140509: Valine, leucine and isoleucine degradation
Organism: Pedobacter saltans (strain ATCC 51119 / DSM 12145 / JCM 21818 / LMG 10337 / NBRC 100064 / NCIMB 13643)
13 reactions and 16 genes.
The model assigns no subsystems; reactions are grouped by the KEGG pathway of their KEGG reaction, so a group may be only a fragment of its pathway. Arrows are two-way because the pipeline did not curate directions.

1. Acetyl-CoA:acetyl-CoA C-acetyltransferase, EC 2.3.1.16, 2.3.1.9
   CoA + acetoacetyl-CoA(4-) <-> 2 acetyl-CoA(4-)  (intracellular)
   Genes: Pedsa_3511

2. acetyl-CoA:propanoyl-CoA 2-C-acetyltransferase, EC 2.3.1.16, 2.3.1.9
   CoA + 2-methylacetoacetyl-CoA(4-) <-> acetyl-CoA(4-) + propionyl-CoA(4-)  (intracellular)
   Genes: Pedsa_2596

3. L-Isoleucine:oxygen oxidoreductase (deaminating), EC 1.4.3.2
   H2O + L-isoleucine zwitterion + dioxygen <-> NH4(+) + hydrogen peroxide + (S)-3-methyl-2-oxovalerate  (intracellular)
   Genes: Pedsa_2116 or Pedsa_2348 or Pedsa_3571

4. L-Isoleucine:2-oxoglutarate aminotransferase, EC 2.6.1.42, 2.6.1.67
   2-oxoglutarate + L-isoleucine zwitterion <-> (S)-3-methyl-2-oxovalerate + L-glutamate  (intracellular)
   Genes: Pedsa_2116 or Pedsa_2348 or Pedsa_3571 or Pedsa_2085 or MetaCyc_GHB2_3636_MONOMER

5. R07603, EC 1.2.4.4
   2 H(+) + (S)-3-methyl-2-oxovalerate + Thiamine diphosphate <-> CO(2) + 2-Methyl-1-hydroxybutyl-TPP  (intracellular)
   Genes: Pedsa_0439 or Pedsa_2463

6. R07604, EC 1.2.4.4
   H(+) + [Dihydrolipoyllysine-residue (2-methylpropanoyl)transferase] S-(2-methylbutanoyl)dihydrolipoyllysine + Thiamine diphosphate <-> 2-Methyl-1-hydroxybutyl-TPP + Enzyme N6-(lipoyl)lysine  (intracellular)
   Genes: Pedsa_0439 or Pedsa_2463

7. enzyme N6-(dihydrolipoyl)lysine:NAD+ oxidoreductase, EC 1.8.1.4
   H(+) + NADH(2-) + Enzyme N6-(lipoyl)lysine <-> dihydrolipoylprotein + NAD(+)  (intracellular)
   Genes: Pedsa_0439 or Pedsa_2463 or Pedsa_1417 or Pedsa_2379 or Pedsa_2380 or Pedsa_2763 or Pedsa_3117 or Pedsa_3118

8. (S)-2-methylbutanoyl-CoA:enzyme N6-(dihydrolipoyl)lysine S-(2-methylbutanoyl)transferase, EC 2.3.1.168
   dihydrolipoylprotein + 2-methylbutanoyl-CoA <-> CoA + [Dihydrolipoyllysine-residue (2-methylpropanoyl)transferase] S-(2-methylbutanoyl)dihydrolipoyllysine  (intracellular)
   Genes: Pedsa_0439 or Pedsa_2463

9. (3R)-beta-leucine:NAD+ oxidoreductase(deaminating), EC 1.4.1.9
   H2O + (3R)-beta-leucine zwitterion + NAD(+) <-> H(+) + NADH(2-) + NH4(+) + 3-oxo-4-methylpentanoate  (intracellular)
   Genes: Pedsa_2085

10. L-leucine:NAD+ oxidoreductase (deaminating), EC 1.4.1.9
   H(+) + NADH(2-) + NH4(+) + 4-methyl-2-oxopentanoate <-> L-leucine zwitterion + H2O + NAD(+)  (intracellular)
   Genes: Pedsa_2085 or Pedsa_2116 or Pedsa_2348 or Pedsa_3571 or MetaCyc_GHB2_2116_MONOMER

11. L-Leucine:2-oxoglutarate aminotransferase, EC 2.6.1.42, 2.6.1.6, 2.6.1.67
   4-methyl-2-oxopentanoate + L-glutamate <-> L-leucine zwitterion + 2-oxoglutarate  (intracellular)
   Genes: Pedsa_2116 or Pedsa_2348 or Pedsa_3571 or Pedsa_2085 or MetaCyc_GHB2_3636_MONOMER

12. L-Valine:2-oxoglutarate aminotransferase, EC 2.6.1.42, 2.6.1.6
   3-methyl-2-oxobutanoate + L-glutamate <-> L-valine zwitterion + 2-oxoglutarate  (intracellular)
   Genes: Pedsa_2116 or Pedsa_2348 or Pedsa_3571 or Pedsa_2085 or MetaCyc_GHB2_3636_MONOMER

13. L-Valine:NAD+ oxidoreductase(deaminating), EC 1.4.1.23, 1.4.1.9
   H(+) + NADH(2-) + NH4(+) + 3-methyl-2-oxobutanoate <-> L-valine zwitterion + H2O + NAD(+)  (intracellular)
   Genes: Pedsa_2085 or Pedsa_2116 or Pedsa_2348 or Pedsa_3571